Transport [c, vm] in Saccharomyces cerevisiae S288C
Subsystem of Model Exported from COBRA Toolbox (hongzhonglu/yeast_GEM_multi_omics_analysis), a genome-scale metabolic model of Saccharomyces cerevisiae S288C. It holds 14 reactions and 1 gene.

1. H2O transport, cytoplasm-vacuolar membrane (r_3648)
   H2O (s_0803) <-> H2O (s_2976)  (cytoplasm)

2. phosphate transport, cytoplasm-vacuolar membrane (r_3649)
   phosphate (s_1322) <-> phosphate (s_2977)  (cytoplasm)
   Genes: PHO91

3. H+ transport, cytoplasm-vacuolar membrane (r_3650)
   H+ (s_0794) <-> H+ (s_3164)  (cytoplasm)

4. ATP transport, cytoplasm-vacuolar membrane (r_3651)
   ATP (s_0434) <-> ATP (s_3341)  (cytoplasm)

5. ADP transport, cytoplasm-vacuolar membrane (r_3652)
   ADP (s_0394) <-> ADP (s_3342)  (cytoplasm)

6. carbon dioxide transport, cytoplasm-vacuolar membrane (r_3653)
   carbon dioxide (s_0456) <-> carbon dioxide (s_3165)  (cytoplasm)

7. 1-phosphatidyl-1D-myo-inositol 3,5-bisphosphate (1-16:0, 2-16:1) transport, vacuolar membrane-cytoplasm (r_3654)
   1-phosphatidyl-1D-myo-inositol 3,5-bisphosphate (1-16:0, 2-16:1) (s_3416) <-> 1-phosphatidyl-1D-myo-inositol 3,5-bisphosphate (1-16:0, 2-16:1) (s_3600)  (cytoplasm)

8. 1-phosphatidyl-1D-myo-inositol 3,5-bisphosphate (1-16:1, 2-16:1) transport, vacuolar membrane-cytoplasm (r_3655)
   1-phosphatidyl-1D-myo-inositol 3,5-bisphosphate (1-16:1, 2-16:1) (s_3417) <-> 1-phosphatidyl-1D-myo-inositol 3,5-bisphosphate (1-16:1, 2-16:1) (s_3601)  (cytoplasm)

9. 1-phosphatidyl-1D-myo-inositol 3,5-bisphosphate (1-18:0, 2-16:1) transport, vacuolar membrane-cytoplasm (r_3656)
   1-phosphatidyl-1D-myo-inositol 3,5-bisphosphate (1-18:0, 2-16:1) (s_3418) <-> 1-phosphatidyl-1D-myo-inositol 3,5-bisphosphate (1-18:0, 2-16:1) (s_3602)  (cytoplasm)

10. 1-phosphatidyl-1D-myo-inositol 3,5-bisphosphate (1-18:1, 2-16:1) transport, vacuolar membrane-cytoplasm (r_3657)
   1-phosphatidyl-1D-myo-inositol 3,5-bisphosphate (1-18:1, 2-16:1) (s_3419) <-> 1-phosphatidyl-1D-myo-inositol 3,5-bisphosphate (1-18:1, 2-16:1) (s_3603)  (cytoplasm)

11. 1-phosphatidyl-1D-myo-inositol 3,5-bisphosphate (1-16:0, 2-18:1) transport, vacuolar membrane-cytoplasm (r_3658)
   1-phosphatidyl-1D-myo-inositol 3,5-bisphosphate (1-16:0, 2-18:1) (s_3420) <-> 1-phosphatidyl-1D-myo-inositol 3,5-bisphosphate (1-16:0, 2-18:1) (s_3604)  (cytoplasm)

12. 1-phosphatidyl-1D-myo-inositol 3,5-bisphosphate (1-16:1, 2-18:1) transport, vacuolar membrane-cytoplasm (r_3659)
   1-phosphatidyl-1D-myo-inositol 3,5-bisphosphate (1-16:1, 2-18:1) (s_3421) <-> 1-phosphatidyl-1D-myo-inositol 3,5-bisphosphate (1-16:1, 2-18:1) (s_3605)  (cytoplasm)

13. 1-phosphatidyl-1D-myo-inositol 3,5-bisphosphate (1-18:0, 2-18:1) transport, vacuolar membrane-cytoplasm (r_3660)
   1-phosphatidyl-1D-myo-inositol 3,5-bisphosphate (1-18:0, 2-18:1) (s_3422) <-> 1-phosphatidyl-1D-myo-inositol 3,5-bisphosphate (1-18:0, 2-18:1) (s_3606)  (cytoplasm)

14. 1-phosphatidyl-1D-myo-inositol 3,5-bisphosphate (1-18:1, 2-18:1) transport, vacuolar membrane-cytoplasm (r_3661)
   1-phosphatidyl-1D-myo-inositol 3,5-bisphosphate (1-18:1, 2-18:1) (s_3423) <-> 1-phosphatidyl-1D-myo-inositol 3,5-bisphosphate (1-18:1, 2-18:1) (s_3607)  (cytoplasm)